Peptidoglycan biosynthesis in Lachnospira eligens
Subsystem of 39485.0 (lanl/friendlyNets), a genome-scale metabolic model of Lachnospira eligens. It holds 7 reactions and 5 genes.
The model file names no subsystems; reactions are grouped by the subsystem or pathway that their identifiers have in BiGG, VMH, KEGG or MetaCyc, so a group may be only a fragment of its pathway.

- Ala-Ala + UDP-N-acetylmuramoyl-L-alanyl-gamma-D-glutamyl-L-lysine + ATP → ADP + Phosphate + H+ + UDPMurAc(oyl-L-Ala-D-gamma-Glu-L-Lys-D-Ala-D-Ala) in the cytosol. UDP-N-acetylmuramoyl-L-alanyl-D-glutamyl-L-lysine:alanyl-D-alanine (EC 6.3.2.10), encoded by UEA97406.1.
- Undecaprenylphosphate + UDPMurAc(oyl-L-Ala-D-gamma-Glu-L-Lys-D-Ala-D-Ala) ⇌ MurAc(oyl-L-Ala-D-gamma-Glu-L-Lys-D-Ala-D-Ala)-diphospho- undecaprenol + UMP in the cytosol. UDPMurAc(oyl-L-Ala-D-gamma-Glu-L-Lys-D-Ala-D-Ala):undecaprenyl-phosphate phospho-N-acetylmuramoyl-pentapeptide-transferase (EC 2.7.8.13), encoded by UEA97958.1.
- UDP-N-acetylmuramoyl-L-alanyl-D-glutamyl-6-carboxy-L-lysyl-D-alanyl- D-alanine + Undecaprenylphosphate ⇌ UMP + Undecaprenyl-diphospho-N-acetylmuramoyl-L-alanyl-D-glutamyl-meso-2-6-diaminopimeloyl-D-alanyl-D-alanine in the cytosol. UDP-N-acetylmuramoyl-L-alanyl-gamma-D-glutamyl-meso-2,6-diaminopimeloyl-D-alanyl-D-alanine:undecaprenyl-phosphate phospho-N-acetylmuramoyl-pentapeptide-transferase (EC 2.7.8.13), encoded by UEA97958.1.
- UDP-N-acetylglucosamine + Undecaprenyl-diphospho-N-acetylmuramoyl-L-alanyl-D-glutamyl-meso-2-6-diaminopimeloyl-D-alanyl-D-alanine ⇌ UDP + Undecaprenyl-diphospho-N-acetylmuramoyl--N-acetylglucosamine-L-ala-D-glu-meso-2-6-diaminopimeloyl-D-ala-D-ala in the cytosol. UDP-N-acetyl-D-glucosamine:undecaprenyl-diphospho-N-acetylmuramoyl-L-alanyl-gamma-D-glutamyl-meso-2,6-diaminopimeloyl-D-alanyl-D-alanine 4-beta-N-acetylglucosaminlytransferase (EC 2.4.1.227), encoded by UEA97897.1.
- UDP-N-acetylglucosamine + MurAc(oyl-L-Ala-D-gamma-Glu-L-Lys-D-Ala-D-Ala)-diphospho- undecaprenol ⇌ UDP + Undecaprenyl-diphospho-N-acetylmuramoyl-(N-acetylglucosamine)-L-alanyl-gamma-D-glutamyl-L-lysyl-D-alanyl-D-alanine in the cytosol. UDP-N-acetyl-D-glucosamine:N-acetyl-alpha-D-muramyl(oyl-L-Ala-gamma-D-Glu-L-Lys-D-Ala-D-Ala)-diphosphoundecaprenol 4-beta-N-acetylglucosaminlytransferase (EC 2.4.1.227), encoded by UEA97897.1.
- Undecaprenyl-diphospho-N-acetylmuramoyl-(N-acetylglucosamine)-L-alanyl-gamma-D-glutamyl-L-lysyl-D-alanyl-D-alanine + ATP + NH3 → Undecaprenyl-diphospho-N-acetylmuramoyl-(N-acetylglucosamine)-L-alanyl-D-isoglutaminyl-L-lysyl-D-alanyl-D-alanine + ADP + Phosphate + H+ in the cytosol. Undecaprenyl-diphospho-N-acetylmuramoyl-(N-acetylglucosamine)-L-alanyl-gamma-D-glutamyl-L-lysyl-D-alanyl-D-alanine:ammonia ligase (ADP-forming) (EC 6.3.5.-), encoded by UEA97564.1.
- H2O + Bactoprenyl diphosphate → Phosphate + 2 H+ + Undecaprenylphosphate in the cytosol. Undecaprenyl-diphosphate phosphohydrolase (EC 3.6.1.27), encoded by UEA97518.1.